Purine metabolism in Veillonella infantium
Subsystem of 1911679.3 (emmamglass/ProbioticsAndWomensHealth), a genome-scale metabolic model of Veillonella infantium. It holds 71 reactions and 74 genes.
The model file names no subsystems; reactions are grouped by the subsystem or pathway that their identifiers have in BiGG, VMH, KEGG or MetaCyc, so a group may be only a fragment of its pathway.
Gene identifiers with a prefix, such as vdn:NCTC11831_01771, appear to be sequence matches in KEGG and can belong to other species.

reaction | equation | compartment | EC | gene rule | PMID
rxn30429_c: 2'-Deoxyguanosine 5'-diphosphate:oxidized-thioredoxin | GDP + trdrd ⇌ dGDP + H2O + trdox | cytosol | 1.17.4.1 | vdn:NCTC11831_01771 or vat:B7L28_08295 or roc:HF520_04790 | -
rxn35430_c: dATP:pyruvate O2-phosphotransferase | Phosphoenolpyruvate + H+ + dGDP ⇌ Pyruvate + dGTP | cytosol | 2.7.1.40 | vdn:NCTC11831_01515 | -
rxn35442_c: GTP:pyruvate 2-O-phosphotransferase | GDP + Phosphoenolpyruvate + H+ ⇌ Pyruvate + GTP | cytosol | 2.7.1.40 | vdn:NCTC11831_01515 | -
rxn35439_c: dATP:pyruvate 2-O-phosphotransferase | Phosphoenolpyruvate + H+ + dADP ⇌ dATP + Pyruvate | cytosol | 2.7.1.40 | vdn:NCTC11831_01515 | -
rxn31847_c: Dadp Phosphotransferase | ATP + dADP ⇌ ADP + dATP | cytosol | 2.7.4.6 | vdn:NCTC11831_01044 | -
rxn32974_c: 2'-Deoxyguanosine 5'-triphosphate diphosphohydrolase | dGTP + H2O → dGMP + PPi + 2 H+ | cytosol | 3.6.1.-, 3.6.1.19 | gct:GC56T3_0826 or vdn:NCTC11831_00423 | -
rxn32378_c: 2'-Deoxyguanosine 5'-monophosphate phosphohydrolase | H2O + dGMP → Deoxyguanosine + Phosphate | cytosol | 3.1.3.5 | plw:D5F53_27860 or vdn:NCTC11831_00846 or bana:BARAN1_0251 or lys:LBYS11_07040 or bpf:BpOF4_05935 or vdn:NCTC11831_00268 | -
rxn01352_c: dGTP triphosphohydrolase | H2O + dGTP ⇌ Deoxyguanosine + H+ + Triphosphate | cytosol | 3.1.5.1 | vdn:NCTC11831_00837 | -
rxn32939_c: Dgmp Phosphotransferase | ATP + H+ + dGMP ⇌ ADP + dGDP | cytosol | 2.7.4.12, 2.7.4.8 | vdn:NCTC11831_01105 | -
rxn33383_c: Dgdp Phosphotransferase | ATP + dGDP ⇌ ADP + dGTP | cytosol | 2.7.4.6 | vdn:NCTC11831_01044 | -
rxn30428_c: 2'-Deoxyadenosine 5'-diphosphate:oxidized-thioredoxin | ADP + trdrd ⇌ dADP + H2O + trdox | cytosol | 1.17.4.1 | vdn:NCTC11831_01771 or vat:B7L28_08295 or roc:HF520_04790 | -
rxn32473_c: Atp:Damp Phosphotransferase | ATP + H+ + dAMP ⇌ ADP + dADP | cytosol | 2.7.4.11, 2.7.4.3 | vdn:NCTC11831_01591 | -
rxn28560_c: Adp-Ribose Pyrophosphatase | ADPribose + H2O → ribose-5-phosphate + AMP + 2 H+ | cytosol | 3.6.1.-, 3.6.1.13, 3.6.1.21 | vdn:NCTC11831_01177 or hja:BST95_02860 | -
rxn01962_c: XTP pyrophosphohydrolase | XTP + H2O → XMP + PPi + 2 H+ | cytosol | 3.6.1.-, 3.6.1.19, 3.6.1.66 | gct:GC56T3_0826 or vdn:NCTC11831_00423 | -
rxn33762_c: Xanthosine 5'-Phosphate Phosphohydrolase | H2O + XMP → Xanthosine + Phosphate | cytosol | 3.1.3.5 | plw:D5F53_27860 or vdn:NCTC11831_00846 or bana:BARAN1_0251 or lys:LBYS11_07040 or bpf:BpOF4_05935 | -
rxn27919_c: Gmp Synthetase | ATP + NH3 + XMP → PPi + AMP + 3 H+ + GMP | cytosol | 6.3.4.1, 6.3.5.2 | vdn:NCTC11831_00180 or vdn:NCTC11831_00440 | -
rxn30908_c: 5'-AMP nucleotidase | H2O + GMP ⇌ Phosphate + Guanosine | cytosol | 3.1.3.5 | plw:D5F53_27860 or vdn:NCTC11831_00846 or bana:BARAN1_0251 or lys:LBYS11_07040 or bpf:BpOF4_05935 | -
rxn00837_c: Inosine-5'-Phosphate:Nadp+ Oxidoreductase (Aminating) | NADPH + 2 H+ + GMP → NADP + NH3 + IMP | cytosol | 1.6.6.8, 1.7.1.7 | vdn:NCTC11831_00522 | -
rxn30907_c: 5'-AMP nucleotidase | H2O + IMP ⇌ Inosine + Phosphate | cytosol | 3.1.3.5, 3.1.3.99 | plw:D5F53_27860 or vdn:NCTC11831_00846 or bana:BARAN1_0251 or lys:LBYS11_07040 or bpf:BpOF4_05935 | -
rxn27686_c: ADENYLOSUCCINATE-SYNTHASE-RXN | GTP + L-Aspartate + IMP → Adenylosuccinate + Phosphate + GDP + 2 H+ | cytosol | 6.3.4.4 | vdn:NCTC11831_01914 | -
rxn27708_c: 6-N-(1,2-dicarboxyethyl)AMP AMP-lyase | Adenylosuccinate ⇌ AMP + Fumarate | cytosol | 4.3.2.2 | vdn:NCTC11831_01916 | -
rxn35698_c: 6-N-(1,2-Dicarboxyethyl)Amp Amp-Lyase | SAICAR ⇌ AICAR + Fumarate | cytosol | 4.3.2.2 | vdn:NCTC11831_01916 | -
rxn27692_c: 10-Formyltetrahydrofolate:5'-phosphoribosyl-5-amino-4- | 10-Formyltetrahydrofolate + AICAR ⇌ FAICAR + Tetrahydrofolate | cytosol | 2.1.2.3 | vdn:NCTC11831_00353 | -
rxn32750_c: Phosphoribosylglycinamide Formyltransferase | 10-Formyltetrahydrofolate + GAR ⇌ H+ + Tetrahydrofolate + N-Formyl-GAR | cytosol | 2.1.2.2 | vdn:NCTC11831_00352 | -
rxn32174_c: Phosphoribosylformylglycinamidine Synthase | H2O + ATP + L-Glutamine + N-Formyl-GAR → ADP + Phosphate + L-Glutamate + H+ + 5'-Phosphoribosylformylglycinamidine | cytosol | 6.3.5.3 | vdn:NCTC11831_00343 | -
rxn32851_c: Phosphoribosylformylglycinamidine Cyclo-Ligase | 5'-Phosphoribosylformylglycinamidine + ATP ⇌ AIR + ADP + Phosphate + H+ | cytosol | 6.3.3.1 | vdn:NCTC11831_00351 | -
rxn30710_c: IMP 1,2-hydrolase (decyclizing) | FAICAR → H2O + IMP | cytosol | 2.1.2.3, 3.5.4.10 | vdn:NCTC11831_00353 | -
rxn27944_c: IMP dehydrogenase | H2O + NAD + IMP ⇌ NADH + H+ + XMP | cytosol | 1.1.1.205 | pfu:PF0285 or bhl:Bache_0193 or vdn:NCTC11831_00841 | -
rxn38134_c: GMP synthase | H2O + ATP + L-Glutamine + XMP → PPi + AMP + L-Glutamate + 3 H+ + GMP | cytosol | 6.3.5.2 | vdn:NCTC11831_00180 or vdn:NCTC11831_00440 | -
rxn32176_c: Guanylate Kinase | ATP + H+ + GMP ⇌ ADP + GDP | cytosol | 2.7.4.8 | vdn:NCTC11831_01105 | -
rxn33568_c: GTP diphosphohydrolase (diphosphate-forming) | H2O + GTP → GMP + PPi + 2 H+ | cytosol | 3.6.1.19, 3.6.1.8 | gct:GC56T3_0826 or vdn:NCTC11831_00423 or vga:BSQ33_11375 | -
rxn19339_c: 2',3'-Cyclic GMP 3'-nucleotidohydrolase | 2',3'-Cyclic GMP + H2O ⇌ Gp + H+ | cytosol | 3.1.4.16 | plw:D5F53_27860 or hli:HLI_15760 | -
rxn17765_c: 3'-nucleotidase (GMP) | H2O + Gp → Guanosine + Phosphate | cytosol | 3.1.3.6 | plw:D5F53_27860 or hli:HLI_15760 | -
rxn19338_c: 2',3'-Cyclic AMP 3'-nucleotidohydrolase | 2',3'-Cyclic AMP + H2O ⇌ 3'-AMP + H+ | cytosol | 3.1.4.16 | plw:D5F53_27860 or hli:HLI_15760 | -
rxn17763_c: 3'-Adenosine monophosphate phosphohydrolase | H2O + 3'-AMP → Phosphate + Adenosine | cytosol | 3.1.3.6 | plw:D5F53_27860 or hli:HLI_15760 | -
rxn31973_c: 5'-Nucleotidase | H2O + AMP → Adenosine + Phosphate | cytosol | 3.1.3.5 | plw:D5F53_27860 or vdn:NCTC11831_00846 or bana:BARAN1_0251 or lys:LBYS11_07040 or bpf:BpOF4_05935 | -
rxn33474_c: 2'-Deoxyadenosine 5'-monophosphate phosphohydrolase | dAMP + H2O → Deoxyadenosine + Phosphate | cytosol | 3.1.3.5 | plw:D5F53_27860 or vdn:NCTC11831_00846 or bana:BARAN1_0251 or lys:LBYS11_07040 or bpf:BpOF4_05935 or vdn:NCTC11831_00268 | -
rxn33256_c: Guanine Deaminase | Guanine + H2O + H+ → XAN + NH3 | cytosol | 3.5.4.3 | vdn:NCTC11831_01428 | -
rxn31779_c: Xanthine Dehydrogenase | H2O + NAD + XAN ⇌ Urate + NADH + H+ | cytosol | 1.1.1.204, 1.17.1.4 | bsu:BSU32510 or mta:Moth_1999 or bsu:BSU32500 | -
rxn16356_c: Urate,Nadh:Oxygen Oxidoreductase (5-Hydroxyisourate Forming) | NADH + O2 + H+ + Urate → 5-Hydroxyisourate + H2O + NAD | cytosol | 1.14.13.113 | kgy:EHF36_08190 | -
rxn32917_c: Hypoxanthine:Nad+ Oxidoreductase | HYXN + H2O + NAD ⇌ NADH + H+ + XAN | cytosol | 1.17.1.4 | bsu:BSU32510 or mta:Moth_1999 or bsu:BSU32500 | -
rxn33365_c: Xmp:Pyrophosphate Phosphoribosyltransferase | PRPP + XAN → PPi + H+ + XMP | cytosol | 2.4.2.22, 2.4.2.8 | vdn:NCTC11831_01437 or vdn:NCTC11831_00345 | -
rxn05115_c: 5-carboxyamino-1-(5-phospho-D-ribosyl)imidazole carboxymutase | 5'-Phosphoribosyl-4-carboxy-5-aminoimidazole → 5-phosphoribosyl-5-carboxyaminoimidazole + H+ | cytosol | 5.4.99.18 | vdn:NCTC11831_00348 | -
rxn27685_c: Adenylokinase | ATP + AMP + H+ ⇌ 2 ADP | cytosol | 2.7.4.3 | vdn:NCTC11831_01591 | -
rxn33490_c: Sulfate Adenylyltransferase | PPi + APS → Sulfate + ATP | cytosol | 2.7.7.4 | bob:GN304_01215 or rpc:RPC_4017 or gao:A2G06_08380 or bgz:XH91_06245 or rha:RHA1_ro01267 or rpd:RPD_1153 or gur:Gura_3828 | -
rxn27688_c: Adenylylsulfate Kinase | ATP + APS ⇌ ADP + 3-phosphoadenylylsulfate + H+ | cytosol | 2.7.1.25 | bob:GN304_01215 or rpc:RPC_4017 or bgz:XH91_06245 or rha:RHA1_ro01267 or rpd:RPD_1153 or gur:Gura_3828 | -
rxn37674_c: ATP:carbamate phosphotransferase | ADP + 2 H+ + Carbamoylphosphate → ATP + CO2 + NH3 | cytosol | 2.7.2.2 | vdn:NCTC11831_00606 | -
rxn35431_c: APS:ATP adenylyltransferase | ATP + APS → AppppA + Sulfate + H+ | cytosol | 2.7.7.53 | apb:SAR116_1362 | -
rxn35428_c: ADP:ATP adenylyltransferase | ATP + ADP → Phosphate + H+ + AppppA | cytosol | 2.7.7.53 | apb:SAR116_1362 | -
rxn33193_c: Gtp Diphosphokinase | ATP + GTP ⇌ AMP + 2 H+ + Guanosine 5'-triphosphate,3'-diphosphate | cytosol | 2.7.6.5 | vdn:NCTC11831_00664 | -
rxn33412_c: Guanosine-5'-Triphosphate,3'-Diphosphate Pyrophosphatase | Guanosine 5'-triphosphate,3'-diphosphate + H2O → Guanosine 3',5'-bis(diphosphate) + Phosphate + H+ | cytosol | 3.6.1.11, 3.6.1.40 | tav:G4V39_10830 or vdn:NCTC11831_01319 or vdn:NCTC11831_01439 or acel:acsn021_34910 or vdn:NCTC11831_01320 | -
rxn33062_c: Guanosine-3',5'-bis(diphosphate) 3'-pyrophosphohydrolase | H2O + Guanosine 3',5'-bis(diphosphate) → PPi + GDP | cytosol | 3.1.7.2 | vdn:NCTC11831_00664 | -
rxn00926_c: Adenine aminohydrolase | H2O + H+ + Adenine ⇌ NH3 + HYXN | cytosol | 3.5.4.2 | acin:CBP34_04590 | -
rxn32969_c: Hypoxanthine Phosphoribosyltransferase | PRPP + HYXN → PPi + H+ + IMP | cytosol | 2.4.2.8 | vdn:NCTC11831_01437 | -
rxn38233_c: 3.6.4.9-RXN | H2O + ATP → ADP + Phosphate + H+ | cytosol | 3.6.1.15, 3.6.1.3, 3.6.1.5 | elim:B2M23_06105 or vga:BSQ33_11375 or bthv:CQJ30_10775 or obj:EIO64_14800 or vat:B7L28_00210 or aaxa:NCTC10138_00241 or dsy:DSY0154 or dvl:Dvul_0060 | -
rxn38024_c: ADENPRIBOSYLTRAN-RXN | PRPP + Adenine → PPi + AMP + H+ | cytosol | 2.4.2.7, 2.4.2.8 | syf:Synpcc7942_2454 or vdn:NCTC11831_01437 or pfu:PF1735 | -
rxn32386_c: Diphosphate 5-Phospho-Alpha-D-Ribosyltransferase | PRPP + Guanine → PPi + H+ + GMP | cytosol | 2.4.2.22, 2.4.2.7, 2.4.2.8 | syf:Synpcc7942_2454 or vdn:NCTC11831_01437 or pfu:PF1735 or vdn:NCTC11831_00345 | -
rxn03039_c: 1-(5'-Phosphoribosyl)-5-Amino-4-Imidazolecarboxamide:Pyrophosphate Phosphoribosyltransferase | 5-Amino-4-imidazolecarboxyamide + PRPP → AICAR + PPi + H+ | cytosol | 2.4.2.7 | syf:Synpcc7942_2454 or pfu:PF1735 | -
rxn35429_c: Adenylate Cyclase, Nucleus | ATP → PPi + H+ + cAMP | cytosol | 4.6.1.1 | aba:Acid345_2395 or bof:FQV39_14950 or ter:Tery_3412 or lfs:HFV01_24045 | -
rxn35432_c: Adenosine 3',5'-Phosphate 5'-Nucleotidohydrolase, Nucleus | cAMP + H2O → AMP + H+ | cytosol | 3.1.4.17, 3.1.4.53 | ccoh:SAMEA4530647_0482 or nev:NTE_01099 | -
rxn35443_c: Guanylate Cyclase, Nucleus | GTP → cGMP + PPi + H+ | cytosol | 4.6.1.1, 4.6.1.2 | aba:Acid345_2395 or bof:FQV39_14950 or ter:Tery_3412 or lfs:HFV01_24045 | -
rxn33891_c: ATP Pyrophosphatase | H2O + ATP → PPi + AMP + 2 H+ | cytosol | 3.6.1.8 | vga:BSQ33_11375 | -
rxn28100_c: Glutamine Ribosylpyrophosphate 5-Phosphate Amidotransferase | H2O + L-Glutamine + PRPP → 5-Phosphoribosylamine + PPi + L-Glutamate + H+ | cytosol | 2.4.2.14 | vdn:NCTC11831_00350 | -
rxn27916_c: Phosphoribosylglycinamide Synthetase | ATP + Glycine + 5-Phosphoribosylamine → GAR + ADP + Phosphate + H+ | cytosol | 6.3.4.13 | vdn:NCTC11831_00354 | -
rxn33573_c: ATP:IDP phosphotransferase | ATP + IDP ⇌ ADP + ITP | cytosol | 2.7.4.6 | vdn:NCTC11831_01044 | -
rxn32148_c: Inosine 5'-triphosphate pyrophosphohydrolase | ITP + H2O → IMP + PPi + 2 H+ | cytosol | 3.6.1.-, 3.6.1.19, 3.6.1.8 | gct:GC56T3_0826 or vdn:NCTC11831_00423 or vga:BSQ33_11375 | -
rxn14393_c: ATP:ADP phosphatransferase | → | several | - | vdn:NCTC11831_01044 | - Closed in the default model.
rxn33024_c: Gdp Phosphotransferase | ATP + GDP ⇌ ADP + GTP | cytosol | 2.7.4.6 | vdn:NCTC11831_01044 | -
rxn02517_c: Atp:Didp Phosphotransferase | dIDP + ATP ⇌ dITP + ADP | cytosol | 2.7.4.6 | vdn:NCTC11831_01044 | -
rxn02518_c: 2'-Deoxyinosine-5'-triphosphate pyrophosphohydrolase | dITP + H2O → dIMP + PPi + 2 H+ | cytosol | 3.6.1.-, 3.6.1.19 | gct:GC56T3_0826 or vdn:NCTC11831_00423 | -
rxn37546_c: Phosphoribosylaminoimidazole-Succinocarboxamide Synthetase | ATP + L-Aspartate + 5'-Phosphoribosyl-4-carboxy-5-aminoimidazole → ADP + Phosphate + 2 H+ + SAICAR | cytosol | 6.3.2.6 | vdn:NCTC11831_00349 | -

Genes: vdn:NCTC11831_01771, vat:B7L28_08295, roc:HF520_04790, tav:G4V39_10830, vdn:NCTC11831_01319, vdn:NCTC11831_01439, acel:acsn021_34910, vdn:NCTC11831_01320, vdn:NCTC11831_01177, hja:BST95_02860, gct:GC56T3_0826, vdn:NCTC11831_00423, vga:BSQ33_11375, plw:D5F53_27860, hli:HLI_15760, vdn:NCTC11831_00846, bana:BARAN1_0251, lys:LBYS11_07040, bpf:BpOF4_05935, vdn:NCTC11831_00268, vdn:NCTC11831_01428, vdn:NCTC11831_00180, vdn:NCTC11831_00440, vdn:NCTC11831_00348, ccoh:SAMEA4530647_0482, nev:NTE_01099, vdn:NCTC11831_01591, bsu:BSU32510, mta:Moth_1999, bsu:BSU32500, bob:GN304_01215, rpc:RPC_4017, gao:A2G06_08380, bgz:XH91_06245, rha:RHA1_ro01267, rpd:RPD_1153, gur:Gura_3828, vdn:NCTC11831_00522, vdn:NCTC11831_00606, apb:SAR116_1362, vdn:NCTC11831_00664, kgy:EHF36_08190, vdn:NCTC11831_01515, vdn:NCTC11831_01914, acin:CBP34_04590, vdn:NCTC11831_01105, vdn:NCTC11831_00351, vdn:NCTC11831_01916, pfu:PF0285, bhl:Bache_0193, vdn:NCTC11831_00841, elim:B2M23_06105, bthv:CQJ30_10775, obj:EIO64_14800, vat:B7L28_00210, aaxa:NCTC10138_00241, dsy:DSY0154, dvl:Dvul_0060, syf:Synpcc7942_2454, vdn:NCTC11831_01437, pfu:PF1735, vdn:NCTC11831_00345, aba:Acid345_2395, bof:FQV39_14950, ter:Tery_3412, lfs:HFV01_24045, vdn:NCTC11831_00350, vdn:NCTC11831_00354, vdn:NCTC11831_01044, vdn:NCTC11831_00352, vdn:NCTC11831_00353, vdn:NCTC11831_00343, vdn:NCTC11831_00349, vdn:NCTC11831_00837